Atrazine degradation in Limosilactobacillus reuteri
Subsystem of Lactobacillus reuteri strain JCM 1081 (Tjmoutinho/Lactobacillus), a genome-scale metabolic model of Limosilactobacillus reuteri. It holds 4 reactions and 3 genes.
The model file names no subsystems; reactions are grouped by the subsystem or pathway that their identifiers have in BiGG, VMH, KEGG or MetaCyc, so a group may be only a fragment of its pathway.

1. rxn04779 (rxn04779_c), EC 3.5.4.-
   H2O + H+ + Cyromazine <-> NH3 + N-Cyclopropylammeline  (cytosol)
   Genes: 1598_._309_._peg_._72

2. rxn04780 (rxn04780_c), EC 3.5.4.-
   H2O + H+ + N-Cyclopropylammeline <-> NH3 + N-Cyclopropylammelide  (cytosol)
   Genes: 1598_._309_._peg_._72

3. rxn04781 (rxn04781_c), EC 3.5.4.-
   H2O + H+ + N-Cyclopropylammelide <-> Cyanuric acid + Cyclopropylamine  (cytosol)
   Genes: 1598_._309_._peg_._72

4. biuret amidohydrolase (rxn03849_c), EC 3.5.1.84
   H2O + Biuret <-> NH3 + Allophanate  (cytosol)
   Genes: 1598_._309_._peg_._495 or 1598_._309_._peg_._58